One subsystem of iECB_1328 (pascalaldo/bigg_models_data), a genome-scale metabolic model of an organism or community that the file does not name: 12 reactions and 14 genes.

1. glucose 6-phosphate dehydrogenase, EC 1.1.1.363, 1.1.1.49
   D-Glucose 6-phosphate + NADP+ <-> H+ + NADPH + 6-phospho-D-glucono-1,5-lactone  (cytosol)
   Genes: ECB_01823

2. 6-phosphogluconolactonase, EC 3.1.1.31
   H2O + 6-phospho-D-glucono-1,5-lactone -> H+ + 6-Phospho-D-gluconate  (cytosol)
   Genes: ECB_00720

3. 6-phosphogluconate dehydratase, EC 4.2.1.12
   6-Phospho-D-gluconate -> 2-Dehydro-3-deoxy-D-gluconate 6-phosphate + H2O  (cytosol)
   Genes: ECB_01822

4. 2-dehydro-3-deoxy-phosphogluconate aldolase, EC 4.1.2.14, 4.1.2.55
   2-Dehydro-3-deoxy-D-gluconate 6-phosphate -> Pyruvate + Glyceraldehyde 3-phosphate  (cytosol)
   Genes: ECB_01821

5. transaldolase, EC 2.2.1.2
   Glyceraldehyde 3-phosphate + Sedoheptulose 7-phosphate <-> D-Erythrose 4-phosphate + D-Fructose 6-phosphate  (cytosol)
   Genes: ECB_02355 or ECB_00008

6. Sedoheptulose 1,7-bisphosphate D-glyceraldehyde-3-phosphate-lyase, EC 4.1.2, 4.1.2.13
   Sedoheptulose 1,7-bisphosphate <-> D-Erythrose 4-phosphate + Dihydroxyacetone phosphate  (cytosol)
   Genes: ECB_02756

7. transketolase, EC 2.2.1.1
   D-Xylulose 5-phosphate + D-Erythrose 4-phosphate <-> Glyceraldehyde 3-phosphate + D-Fructose 6-phosphate  (cytosol)
   Genes: ECB_02356

8. transketolase, EC 2.2.1.1
   alpha-D-Ribose 5-phosphate + D-Xylulose 5-phosphate <-> Glyceraldehyde 3-phosphate + Sedoheptulose 7-phosphate  (cytosol)
   Genes: ECB_02356

9. phosphofructokinase (s7p), EC 2.7.1, 2.7.1.11
   ATP + Sedoheptulose 7-phosphate -> H+ + Sedoheptulose 1,7-bisphosphate + ADP  (cytosol)
   Genes: ECB_03801

10. phosphogluconate dehydrogenase, EC 1.1.1.351, 1.1.1.44
   6-Phospho-D-gluconate + NADP+ -> D-Ribulose 5-phosphate + CO2 + NADPH  (cytosol)
   Genes: ECB_01931

11. ribulose 5-phosphate 3-epimerase, EC 5.1.3.1
   D-Ribulose 5-phosphate <-> D-Xylulose 5-phosphate  (cytosol)
   Genes: ECB_04166 or ECB_03238

12. ribose-5-phosphate isomerase, EC 5.3.1.6
   alpha-D-Ribose 5-phosphate <-> D-Ribulose 5-phosphate  (cytosol)
   Genes: ECB_02745 or ECB_03962

Genes: ECB_01821, ECB_01822, ECB_02756, ECB_01823, ECB_01931, ECB_03801, ECB_00720, ECB_04166, ECB_03238, ECB_02745, ECB_03962, ECB_02355, ECB_00008, ECB_02356

Subsystem: Pentose Phosphate Pathway